Pathway: Lipopolysaccharide biosynthesis - Phocaeicola dorei HS1_L_3_B_079
KEGG pathway bdh00540
Organism: Phocaeicola dorei HS1_L_3_B_079 (Prokaryotes > Bacteria > Bacteroidota > Phocaeicola)
Derived from the reference map by orthology, which does not show that the pathway is active here.
Class: Metabolism > Glycan biosynthesis and metabolism

[KDO2-lipid A biosynthesis, Raetz pathway, LpxL-LpxM type (module M00060, partly present)]
(1) UDP-N-acetyl-alpha-D-glucosamine => UDP-3-O-(3-hydroxytetradecanoyl)-N-acetylglucosamine. (3R)-3-Hydroxytetradecanoyl-[acyl-carrier protein] + UDP-N-acetyl-alpha-D-glucosamine <=> Acyl-carrier protein + UDP-3-O-(3-hydroxytetradecanoyl)-N-acetylglucosamine (R04567, EC 2.3.1.129). Catalysed by UDP-N-acetylglucosamine acyltransferase: GV66_00555.
(2) UDP-3-O-(3-hydroxytetradecanoyl)-N-acetylglucosamine => UDP-3-O-(3-hydroxytetradecanoyl)-D-glucosamine. UDP-3-O-(3-hydroxytetradecanoyl)-N-acetylglucosamine + H2O <=> UDP-3-O-(3-hydroxytetradecanoyl)-D-glucosamine + Acetate (R04587, EC 3.5.1.108). Catalysed by UDP-3-O-[3-hydroxymyristoyl] N-acetylglucosamine deacetylase / 3-hydroxyacyl-[acyl-carrier-protein] dehydratase: GV66_00550.
(3) UDP-3-O-(3-hydroxytetradecanoyl)-D-glucosamine => UDP-2,3-bis(3-hydroxytetradecanoyl)glucosamine. UDP-3-O-(3-hydroxytetradecanoyl)-D-glucosamine + (3R)-3-Hydroxytetradecanoyl-[acyl-carrier protein] <=> UDP-2,3-bis(3-hydroxytetradecanoyl)glucosamine + Acyl-carrier protein (R04550, EC 2.3.1.191). Catalysed by UDP-3-O-[3-hydroxymyristoyl] glucosamine N-acyltransferase: GV66_00545.
(4) UDP-2,3-bis(3-hydroxytetradecanoyl)glucosamine => Lipid X. UDP-2,3-bis(3-hydroxytetradecanoyl)glucosamine + H2O <=> UMP + Lipid X (R04549, EC 3.6.1.54). Catalysed by UDP-2,3-diacylglucosamine hydrolase: GV66_02820.
(5) UDP-2,3-bis(3-hydroxytetradecanoyl)glucosamine + Lipid X => Lipid A disaccharide. UDP-2,3-bis(3-hydroxytetradecanoyl)glucosamine + Lipid X <=> UDP + Lipid A disaccharide (R04606, EC 2.4.1.182). Catalysed by lipid-A-disaccharide synthase: GV66_09860.
(6) Lipid A disaccharide => 2,3,2'3'-Tetrakis(3-hydroxytetradecanoyl)-D-glucosaminyl-1,6-beta-D-glucosamine 1,4'-bisphosphate. ATP + Lipid A disaccharide <=> ADP + 2,3,2'3'-Tetrakis(3-hydroxytetradecanoyl)-D-glucosaminyl-1,6-beta-D-glucosamine 1,4'-bisphosphate (R04657, EC 2.7.1.130). Catalysed by tetraacyldisaccharide 4'-kinase: GV66_08305.
(7) 2,3,2'3'-Tetrakis(3-hydroxytetradecanoyl)-D-glucosaminyl-1,6-beta-D-glucosamine 1,4'-bisphosphate => 3-Deoxy-D-manno-octulosonyl-lipid IV(A). 2,3,2'3'-Tetrakis(3-hydroxytetradecanoyl)-D-glucosaminyl-1,6-beta-D-glucosamine 1,4'-bisphosphate + CMP-3-deoxy-D-manno-octulosonate <=> 3-Deoxy-D-manno-octulosonyl-lipid IV(A) + CMP (R04658, EC 2.4.99.12). Catalysed by 3-deoxy-D-manno-octulosonic-acid transferase: GV66_07855.
(8) 3-Deoxy-D-manno-octulosonyl-lipid IV(A) => KDO2-lipid IVA. 3-Deoxy-D-manno-octulosonyl-lipid IV(A) + CMP-3-deoxy-D-manno-octulosonate <=> KDO2-lipid IVA + CMP (R05074, EC 2.4.99.13). Catalysed by 3-deoxy-D-manno-octulosonic-acid transferase: GV66_07855.
(9) KDO2-lipid IVA => Lauroyl-KDO2-lipid IV(A). Dodecanoyl-[acyl-carrier protein] + KDO2-lipid IVA <=> Lauroyl-KDO2-lipid IV(A) + Acyl-carrier protein (R05146, EC 2.3.1.241). Catalysed by Kdo2-lipid IVA lauroyltransferase/acyltransferase: GV66_06450.
(10) Lauroyl-KDO2-lipid IV(A) => KDO2-lipid A. Reaction R05075. No gene is listed for this step.

[Further reactions]
* Octadecanoyl-[acyl-carrier protein] + H. pylori KDO2-lipid IVA <=> Stearoyl-KDO2-lipid IVA + Acyl-carrier protein (R12193, EC 2.3.1.-). Catalysed by Kdo2-lipid IVA lauroyltransferase/acyltransferase: GV66_06450.
* 3-Deoxy-D-manno-octulosonyl-lipid IV(A) + CMP-3-deoxy-D-manno-octulosonate <=> Di[3-deoxy-D-manno-octulosonyl]-lipid IV(A) + CMP (R06285, EC 2.4.99.13). Catalysed by 3-deoxy-D-manno-octulosonic-acid transferase: GV66_07855.
